RNA polymerase - Burkholderia thailandensis H0587
KEGG pathway btz03020
Organism: Burkholderia thailandensis H0587 (Prokaryotes > Bacteria > Betaproteobacteria > Burkholderia)
The steps and any description are KEGG's general ones. This genome's genes are matched to them by orthology.
Class: Genetic Information Processing > Transcription

Genes
  rpoB (BTL_571): DNA-directed RNA polymerase, beta subunit [K03043; EC 2.7.7.6]
  rpoC (BTL_572): DNA-directed RNA polymerase, beta' subunit [K03046; EC 2.7.7.6]
  rpoA (BTL_605): DNA-directed RNA polymerase, alpha subunit [K03040; EC 2.7.7.6]
  rpoZ (BTL_1264): DNA-directed RNA polymerase, omega subunit [K03060; EC 2.7.7.6]
